Sphingolipid metabolism in Gardnerella pickettii JCP7659
Subsystem of 1261059.4 (emmamglass/bacterialvaginosis_interactions), a genome-scale metabolic model of Gardnerella pickettii JCP7659. It holds 7 reactions and 4 genes.
The model file names no subsystems; reactions are grouped by the subsystem or pathway that their identifiers have in BiGG, VMH, KEGG or MetaCyc, so a group may be only a fragment of its pathway.
Identifiers like vir:X953_15095 are KEGG genes, often of other species, which seem to stand in for this genome's matching genes.

- Sulfatide + H2O <=> Sulfate + H+ + Cerebroside in the cytosol. Sulfatide sulfohydrolase (EC 3.1.6.1, 3.1.6.8), encoded by vir:X953_15095.
- Cerebroside + 5-acetamido-3,5-dideoxy-D-glycero-beta-D-galacto-non-2-ulopyranosonate <=> H2O + GM4 in the cytosol. Acylneuraminyl hydrolase (EC 3.2.1.18), encoded by gvh:HMPREF9231_0063 or bbp:BBPR_1794.
- LacCer + H2O <=> alpha-D-Galactose + Glucocerebroside in the cytosol. R06099 (EC 3.2.1.23), encoded by lrs:PX52LOC_03356.
- Sphinganine + ATP <=> ADP + H+ + Sphinganine 1-phosphate in the cytosol. ATP:sphinganine 1-phosphotransferase (EC 2.7.1.91), no gene assigned.
- Sphinganine 1-phosphate <=> Phosphoethanolamine + Hexadecanal in the cytosol. Sphinganine-1-phosphate pamlmitaldehyde-lyase (EC 4.1.2.27), no gene assigned.
- L-Serine + H+ + Palmitoyl-CoA <=> 3-Dehydrosphinganine + CoA + CO2 in the cytosol. Palmitoyl-CoA:L-serine C-palmitoyltransferase (decarboxylating) (EC 2.3.1.50), no gene assigned.
- NADP + Sphinganine <=> NADPH + H+ + 3-Dehydrosphinganine in the cytosol. D-3-Oxosphinganine Reductase (EC 1.1.1.102), no gene assigned.

Genes: gvh:HMPREF9231_0063, bbp:BBPR_1794, vir:X953_15095, lrs:PX52LOC_03356